One subsystem of Lactobacillus brevis strain TMW 1.2108 (Tjmoutinho/Lactobacillus), a genome-scale metabolic model of Levilactobacillus brevis: 8 reactions and 5 genes.
The model file names no subsystems; reactions are grouped by the subsystem or pathway that their identifiers have in BiGG, VMH, KEGG or MetaCyc, so a group may be only a fragment of its pathway.

1. 5,10-methylenetetrahydrofolate:NADP+ oxidoreductase, EC 1.5.1.5
   NADP + 5-10-Methylenetetrahydrofolate ⇌ NADPH + 5-10-Methenyltetrahydrofolate  (cytosol)
   Genes: 1580__SBML_DOTwSBML_DOT__peg_._1159 and 1580__SBML_DOTwSBML_DOT__peg_._1159

2. 5,10-Methenyltetrahydrofolate 5-hydrolase(decyclizing), EC 3.5.4.9
   H2O + 5-10-Methenyltetrahydrofolate ⇌ H+ + 10-Formyltetrahydrofolate  (cytosol)
   Genes: 1580__SBML_DOTwSBML_DOT__peg_._1313 or (1580__SBML_DOTwSBML_DOT__peg_._1159 and 1580__SBML_DOTwSBML_DOT__peg_._1159)

3. Formate:tetrahydrofolate ligase (ADP-forming), EC 6.3.4.3
   ATP + Formate + Tetrahydrofolate ⇌ ADP + Phosphate + 10-Formyltetrahydrofolate  (cytosol)
   Genes: 1580__SBML_DOTwSBML_DOT__peg_._1313

4. 5-Formyltetrahydrofolate:L-glutamate N-formiminotransferase, EC 2.1.2.5
   L-Glutamate + 5-Formyltetrahydrofolate ⇌ H+ + Tetrahydrofolate + N-Formyl-L-glutamate  (cytosol)
   Genes: 1580__SBML_DOTwSBML_DOT__peg_._1172

5. 5,6,7,8-Tetrahydrofolate:NADP+ oxidoreductase, EC 1.5.1.3
   NADP + Tetrahydrofolate ⇌ NADPH + H+ + Dihydrofolate  (cytosol)
   Genes: 1580__SBML_DOTwSBML_DOT__peg_._1402

6. Dihydrofolate:NADP+ oxidoreductase, EC 1.5.1.3
   NADP + Dihydrofolate ⇌ NADPH + H+ + Folate  (cytosol)
   Genes: 1580__SBML_DOTwSBML_DOT__peg_._1402

7. 5-Formyltetrahydrofolate cyclo-ligase (ADP-forming), EC 6.3.3.2
   ATP + 5-Formyltetrahydrofolate → ADP + Phosphate + 5-10-Methenyltetrahydrofolate  (cytosol)
   Genes: 1580__SBML_DOTwSBML_DOT__peg_._1137

8. 5-methyltetrahydrofolate:NAD+ oxidoreductase, EC 1.5.1.20
   NADH + H+ + 5-10-Methylenetetrahydrofolate → NAD + 5-Methyltetrahydrofolate  (cytosol)

Subsystem: One carbon pool by folate